One subsystem of 1574624.5 (emmamglass/ProbioticsAndWomensHealth), a genome-scale metabolic model of Cutibacterium namnetense: 11 reactions and 13 genes.
The model file names no subsystems; reactions are grouped by the subsystem or pathway that their identifiers have in BiGG, VMH, KEGG or MetaCyc, so a group may be only a fragment of its pathway.
Gene identifiers with a prefix, such as pad:TIIST44_04510, appear to be sequence matches in KEGG and can belong to other species.

1. SN38 glucuronide glucuronosohydrolase, EC 3.2.1.31
   SN-38G + H2O ⇌ SN-38 + beta-D-Glucuronic acid  (cytosol)
   Genes: pad:TIIST44_04510

2. 6-Methylthiopurine 5'-Monophosphate Ribonucleotide:Diphosphate Phospho-D-Ribosyltransferase, EC 2.4.2.8
   6-Methylmercaptopurine + PRPP ⇌ 6-Methylthioinosine-5'-monophosphate + PPi + H+  (cytosol)
   Genes: cacn:RN83_01780

3. 6-Thioinosine 5'-Monophosphate:Diphosphate Phospho-D-Ribosyltransferase, EC 2.4.2.8
   Mercaptopurine + PRPP ⇌ 6-Thioinosine 5'-monophosphate + PPi + H+  (cytosol)
   Genes: cacn:RN83_01780

4. 6-thioinosine 5'-monophosphate:NAD+ oxidoreductase, EC 1.1.1.205
   H2O + NAD + 6-Thioinosine 5'-monophosphate ⇌ 6-Thioxanthine 5'-monophosphate + NADH + H+  (cytosol)
   Genes: prl:BCB70_09545 or paw:PAZ_c07570 or paz:TIA2EST2_08605

5. 6-Thioxanthine 5'-Monophosphate:L-Glutamine Amido-Ligase (Amp-Forming), EC 6.3.5.2
   H2O + ATP + L-Glutamine + 6-Thioxanthine 5'-monophosphate ⇌ 6-Thioguanosine monophosphate + PPi + AMP + L-Glutamate + 3 H+  (cytosol)
   Genes: pak:HMPREF0675_4821

6. 6-Thioguanosine Monophosphate:Diphosphate Phospho-D-Ribosyltransferase, EC 2.4.2.8
   Thioguanine + PRPP ⇌ 6-Thioguanosine monophosphate + PPi + H+  (cytosol)
   Genes: cacn:RN83_01780

7. 5'-deoxy-5-fluorocytidine aminohydrolase, EC 3.5.4.5
   5'-Deoxy-5-fluorocytidine + H2O + H+ ⇌ Doxifluridine + NH3  (cytosol)
   Genes: dau:Daud_2046 or pak:HMPREF0675_4783 or cul:CULC22_00058

8. ATP:5-fluorouridine 5'-phosphotransferase, EC 2.7.1.48
   5-Fluorouridine + ATP ⇌ 5-Fluorouridine monophosphate + ADP + H+  (cytosol)
   Genes: pac:PPA1725 or brx:BH708_06830

9. 5'-deoxy-5-fluorouridine:phosphate deoxy-alpha-D-ribosyltransferase, EC 2.4.2.4
   5-FU + 5-Deoxyribose-1-phosphate → Phosphate + Doxifluridine  (cytosol)
   Genes: cacn:RN83_07280

10. 5-fluorodeoxyuridine:phosphate deoxy-alpha-D-ribosyltransferase, EC 2.4.2.4
   deoxyribose-1-phosphate + 5-FU → Floxuridine + Phosphate  (cytosol)
   Genes: cacn:RN83_07280

11. ATP:5-fluorodeoxyuridine 5'-phosphotransferase, EC 2.7.1.21
   Floxuridine + ATP ⇌ 5-Fluorodeoxyuridine monophosphate + ADP + H+  (cytosol)
   Genes: pac:PPA1049

Subsystem: Drug metabolism - other enzymes